Fatty acid biosynthesis in Gardnerella vaginalis
Subsystem of 2702.451 (emmamglass/bacterialvaginosis_interactions), a genome-scale metabolic model of Gardnerella vaginalis. It holds 34 reactions and 7 genes.
The model file names no subsystems; reactions are grouped by the subsystem or pathway that their identifiers have in BiGG, VMH, KEGG or MetaCyc, so a group may be only a fragment of its pathway.
The model names genes by KEGG entries, such as dwd:DSCW_59060. These are probably homologs, not this organism's own genes.

1. (3R)-3-Hydroxypalmitoyl-[acyl-carrier-protein]:NADP+ oxidoreductase (rxn31257_c), EC 1.1.1.100, 2.3.1.85, 2.3.1.86
   NADP + 2 H+ + R-3-hydroxypalmitoyl-acyl-carrierprotein- ⇌ NADPH + 3-oxohexadecanoyl-acp  (cytosol)
   Genes: dwd:DSCW_59060 or gva:HMPREF0424_1197

2. 3-oxoacyl-[acyl-carrier-protein] synthase (rxn31276_c), EC 2.3.1.179, 2.3.1.180, 2.3.1.41
   Malonyl-acyl-carrierprotein- + Myristoyl-ACP ⇌ ACP + CO2 + 3-oxohexadecanoyl-acp  (cytosol)
   Genes: gva:HMPREF0424_1197

3. Acetoacetyl-[Acyl-Carrier Protein] Synthase (rxn37965_c), EC 2.3.1.179, 2.3.1.180, 2.3.1.41
   Acetyl-ACP + Malonyl-acyl-carrierprotein- ⇌ CO2 + Acetoacetyl-ACP + ACP  (cytosol)
   Genes: gva:HMPREF0424_1197

4. (3R)-3-Hydroxybutanoyl-[acyl-carrier protein]:NADP+ oxidoreductase (rxn31254_c), EC 1.1.1.100, 2.3.1.85, 2.3.1.86
   (R)-3-Hydroxybutanoyl-[acyl-carrier protein] + NADP ⇌ Acetoacetyl-ACP + NADPH  (cytosol)
   Genes: dwd:DSCW_59060 or gva:HMPREF0424_1197

5. 3-Oxoacyl-[Acyl-Carrier-Protein] Synthase Homolog (rxn30096_c), EC 2.3.1.-, 2.3.1.179, 2.3.1.41
   H+ + hexadecanoyl-acp + Malonyl-acyl-carrierprotein- ⇌ 3-Oxostearoyl-[acp] + CO2 + ACP  (cytosol)
   Genes: gva:HMPREF0424_1197

6. Beta-Ketoacyl-Acp Synthetase (rxn38490_c), EC 2.3.1.179, 2.3.1.180, 2.3.1.41
   Dodecanoyl-ACP + Malonyl-acyl-carrierprotein- ⇌ CO2 + 3-oxotetradecanoyl-acp + ACP  (cytosol)
   Genes: gva:HMPREF0424_1197

7. 3-Oxo-Meristoyl-[Acyl-Carrier Protein] Reductase (rxn38492_c), EC 1.1.1.100, 2.3.1.85, 2.3.1.86
   HMA + NADP ⇌ 3-oxotetradecanoyl-acp + NADPH  (cytosol)
   Genes: dwd:DSCW_59060 or gva:HMPREF0424_1197

8. 3-oxo-dodecanoyl-[acyl-carrier protein] synthase (rxn38487_c), EC 2.3.1.179, 2.3.1.180, 2.3.1.41
   Decanoyl-ACP + Malonyl-acyl-carrierprotein- ⇌ CO2 + 3-oxododecanoyl-acp + ACP  (cytosol)
   Genes: gva:HMPREF0424_1197

9. 3-Oxo-Dodecanoyl-[Acyl-Carrier Protein] Reductase (rxn38489_c), EC 1.1.1.100, 2.3.1.85, 2.3.1.86
   D-3-Hydroxydodecanoyl-[acp] + NADP ⇌ 3-oxododecanoyl-acp + NADPH  (cytosol)
   Genes: dwd:DSCW_59060 or gva:HMPREF0424_1197

10. FabD (rxn30156_c), EC 2.3.1.39, 2.3.1.85, 2.3.1.86
   Malonyl-CoA + H+ + ACP ⇌ CoA + Malonyl-acyl-carrierprotein-  (cytosol)
   Genes: gva:HMPREF0424_1197

11. 3-oxo-decanoyl-[acyl-carrier protein] synthase (rxn38486_c), EC 2.3.1.179, 2.3.1.180, 2.3.1.41
   Octanoyl-ACP + Malonyl-acyl-carrierprotein- ⇌ CO2 + 3-oxodecanoyl-acp + ACP  (cytosol)
   Genes: gva:HMPREF0424_1197

12. (3R)-3-Hydroxydecanoyl-[acyl-carrier-protein]:NADP+ oxidoreductase (rxn31255_c), EC 1.1.1.100, 2.3.1.85, 2.3.1.86
   (R)-3-Hydroxydecanoyl-[acyl-carrier protein] + NADP ⇌ 3-oxodecanoyl-acp + NADPH + H+  (cytosol)
   Genes: dwd:DSCW_59060 or gva:HMPREF0424_1197

13. 3-oxoacyl-[acyl-carrier-protein] synthase III, beta-ketoacyl-ACP synthase III / 3-ketoacyl-acyl carrier protein synthase III (KAS III) (rxn31225_c), EC 2.3.1.179, 2.3.1.180, 2.3.1.38
   Acetyl-CoA + ACP ⇌ CoA + Acetyl-ACP  (cytosol)
   Genes: gva:HMPREF0424_1197

14. 3-oxo-hexanoyl-[acyl-carrier protein] synthase (rxn38482_c), EC 2.3.1.179, 2.3.1.180, 2.3.1.41
   Butyryl-ACP + Malonyl-acyl-carrierprotein- ⇌ CO2 + 3-Oxohexanoyl-[acp] + ACP  (cytosol)
   Genes: gva:HMPREF0424_1197

15. 3-Hydroxyhexanoyl-[Acyl-Carrier Protein] Reductase (rxn38484_c), EC 1.1.1.100, 2.3.1.85, 2.3.1.86
   D-3-Hydroxyhexanoyl-[acp] + NADP ⇌ 3-Oxohexanoyl-[acp] + NADPH  (cytosol)
   Genes: dwd:DSCW_59060 or gva:HMPREF0424_1197

16. 3-oxo-octanoyl-[acyl-carrier protein] synthase (rxn38485_c), EC 2.3.1.179, 2.3.1.180, 2.3.1.41
   H+ + Hexanoyl-ACP + Malonyl-acyl-carrierprotein- ⇌ CO2 + 3-oxooctanoyl-acp + ACP  (cytosol)
   Genes: gva:HMPREF0424_1197

17. (3R)-3-Hydroxyoctanoyl-[acyl-carrier-protein]:NADP+ oxidoreductase (rxn31256_c), EC 1.1.1.100, 2.3.1.85, 2.3.1.86
   (R)-3-Hydroxyoctanoyl-[acyl-carrier protein] + NADP ⇌ 3-oxooctanoyl-acp + NADPH + H+  (cytosol)
   Genes: dwd:DSCW_59060 or gva:HMPREF0424_1197

18. [Acyl-Carrier-Protein] Acetyltransferase (rxn05458_c)
   CoA + H+ + hexadecanoyl-acp ⇌ Palmitoyl-CoA + ACP  (cytosol)

19. 2enoyl-acp reductase (c4:0) (rxn31253_c), EC 1.3.1.9, 2.3.1.86
   Butyryl-ACP + NAD ⇌ But-2-enoyl-[acyl-carrier protein] + NADH + 2 H+  (cytosol)
   Genes: sgy:Sgly_3035 or gva:HMPREF0424_1197

20. Crotonoyl-[Acyl-Carrier-Protein] Hydratase (rxn31321_c), EC 4.2.1.58
   (R)-3-Hydroxybutanoyl-[acyl-carrier protein] ⇌ H2O + But-2-enoyl-[acyl-carrier protein]  (cytosol)
   Genes: gva:HMPREF0424_1197

21. C-acyltransferase(decarboxylating, oxoacyl- and enoyl-reducing) (rxn31275_c), EC 1.3.1.9, 2.3.1.86
   Myristoyl-ACP + NAD ⇌ (2E)-Tetradecenoyl-[acp] + NADH + 2 H+  (cytosol)
   Genes: sgy:Sgly_3035 or gva:HMPREF0424_1197

22. Fatty-Acid Synthase (rxn31326_c), EC 2.3.1.85, 2.3.1.86, 4.2.1.59
   HMA ⇌ H2O + (2E)-Tetradecenoyl-[acp]  (cytosol)
   Genes: gva:HMPREF0424_1197

23. Trans Dodec-2-Enoyl-[Acp] Reductase (rxn25749_c), EC 1.3.1.9, 2.3.1.86
   Dodecanoyl-ACP + NAD ⇌ (2E)-Dodecenoyl-[acp] + NADH + 2 H+  (cytosol)
   Genes: sgy:Sgly_3035 or gva:HMPREF0424_1197

24. Fatty-Acid Synthase (rxn31325_c), EC 2.3.1.85, 2.3.1.86, 4.2.1.58
   D-3-Hydroxydodecanoyl-[acp] ⇌ H2O + (2E)-Dodecenoyl-[acp]  (cytosol)
   Genes: gva:HMPREF0424_1197

25. 2enoyl-acp reductase (c16:0) (rxn31277_c), EC 1.3.1.9, 2.3.1.86
   hexadecanoyl-acp + NAD ⇌ (2E)-Hexadecenoyl-[acp] + NADH + H+  (cytosol)
   Genes: sgy:Sgly_3035 or gva:HMPREF0424_1197

26. Fatty-Acid Synthase (rxn31327_c), EC 2.3.1.85, 2.3.1.86, 4.2.1.61
   2 H+ + R-3-hydroxypalmitoyl-acyl-carrierprotein- ⇌ H2O + (2E)-Hexadecenoyl-[acp]  (cytosol)
   Genes: gva:HMPREF0424_1197

27. Trans Oct-2-Enoyl-[Acp] Reductase (rxn25746_c), EC 1.3.1.9, 2.3.1.86
   Octanoyl-ACP + NAD ⇌ (2E)-Octenoyl-[acp] + NADH + H+  (cytosol)
   Genes: sgy:Sgly_3035 or gva:HMPREF0424_1197

28. Fatty-Acid Synthase (rxn31323_c), EC 2.3.1.85, 2.3.1.86, 4.2.1.58
   (R)-3-Hydroxyoctanoyl-[acyl-carrier protein] ⇌ H2O + (2E)-Octenoyl-[acp]  (cytosol)
   Genes: gva:HMPREF0424_1197

29. 2enoyl-acp reductase (c10:0) (rxn31272_c), EC 1.3.1.9, 2.3.1.86
   Decanoyl-ACP + NAD ⇌ (2E)-Decenoyl-[acp] + NADH + 2 H+  (cytosol)
   Genes: sgy:Sgly_3035 or gva:HMPREF0424_1197

30. Fatty-Acid Synthase (rxn31324_c), EC 2.3.1.85, 2.3.1.86, 4.2.1.58
   (R)-3-Hydroxydecanoyl-[acyl-carrier protein] ⇌ H2O + H+ + (2E)-Decenoyl-[acp]  (cytosol)
   Genes: gva:HMPREF0424_1197

31. Trans Hex-2-Enoyl-[Acp]-Reductase (rxn25745_c), EC 1.3.1.9, 2.3.1.86
   Hexanoyl-ACP + NAD ⇌ (2E)-Hexenoyl-[acp] + NADH + H+  (cytosol)
   Genes: sgy:Sgly_3035 or gva:HMPREF0424_1197

32. Fatty-Acid Synthase (rxn31322_c), EC 2.3.1.85, 2.3.1.86, 4.2.1.58
   D-3-Hydroxyhexanoyl-[acp] ⇌ H2O + (2E)-Hexenoyl-[acp]  (cytosol)
   Genes: gva:HMPREF0424_1197

33. Acyl-Coenzyme A Ligase (rxn37337_c), EC 6.2.1.3
   Palmitate + ATP + CoA → Palmitoyl-CoA + PPi + AMP + H+  (cytosol)
   Genes: gva:HMPREF0424_0860 or gva:HMPREF0424_0949 or gva:HMPREF0424_0812

34. ACCOACr (rxn38011_c), EC 6.4.1.2
   ATP + Acetyl-CoA + H2CO3 → ADP + Phosphate + H+ + Malonyl-CoA  (cytosol)
   Genes: gva:HMPREF0424_1199